Pathway: Microbial metabolism in diverse environments - Candidatus Blochmanniella pennsylvanica
KEGG pathway bpn01120
Organism: Candidatus Blochmanniella pennsylvanica (Prokaryotes > Bacteria > Enterobacteria > Blochmanniella)
Genes are placed on KEGG's reference pathway by orthology. The organism may not use every step.
Class: Pathway map

[Pentose phosphate pathway (Pentose phosphate cycle) (module M00004, complete in this genome)]
(1) beta-D-Glucose 6-phosphate <=> D-Glucono-1,5-lactone 6-phosphate. beta-D-Glucose 6-phosphate + NADP+ <=> D-Glucono-1,5-lactone 6-phosphate + NADPH + H+ (R02736, EC 1.1.1.363, 1.1.1.49). Catalysed by glucose-6-phosphate 1-dehydrogenase: zwf (BPEN_464). Alternatively: beta-D-Glucose 6-phosphate + NAD+ <=> D-Glucono-1,5-lactone 6-phosphate + NADH + H+ (R10907, EC 1.1.1.363). Catalysed by glucose-6-phosphate 1-dehydrogenase: zwf.
(2) D-Glucono-1,5-lactone 6-phosphate <=> 6-Phospho-D-gluconate. D-Glucono-1,5-lactone 6-phosphate + H2O <=> 6-Phospho-D-gluconate (R02035, EC 3.1.1.31). Catalysed by 6-phosphogluconolactonase: ybhE (BPEN_351).
(3) 6-Phospho-D-gluconate <=> D-Ribulose 5-phosphate. 6-Phospho-D-gluconate + NADP+ <=> D-Ribulose 5-phosphate + CO2 + NADPH + H+ (R01528, EC 1.1.1.44). Catalysed by 6-phosphogluconate dehydrogenase: gnd (BPEN_485). Alternatively: 6-Phospho-D-gluconate + NAD+ <=> D-Ribulose 5-phosphate + CO2 + NADH + H+ (R10221, EC 1.1.1.343). Catalysed by 6-phosphogluconate dehydrogenase: gnd.
(4) D-Ribulose 5-phosphate <=> D-Xylulose 5-phosphate (R01529, EC 5.1.3.1). Catalysed by ribulose-phosphate 3-epimerase: rpe (BPEN_590).
(5) From the product of step 3: D-Ribulose 5-phosphate <=> D-Ribose 5-phosphate. D-Ribose 5-phosphate <=> D-Ribulose 5-phosphate (R01056, EC 5.3.1.6). Catalysed by ribose 5-phosphate isomerase A: rpiA (BPEN_263).
(6) D-Ribose 5-phosphate + D-Xylulose 5-phosphate <=> Sedoheptulose 7-phosphate + D-Glyceraldehyde 3-phosphate. Sedoheptulose 7-phosphate + D-Glyceraldehyde 3-phosphate <=> D-Ribose 5-phosphate + D-Xylulose 5-phosphate (R01641, EC 2.2.1.1). Catalysed by transketolase: tktA (BPEN_533).
(7) Sedoheptulose 7-phosphate + D-Glyceraldehyde 3-phosphate <=> D-Erythrose 4-phosphate + D-Fructose 6-phosphate (R08575, EC 2.2.1.2). Catalysed by transaldolase: talA (BPEN_532).
(8) D-Erythrose 4-phosphate + D-Xylulose 5-phosphate <=> D-Fructose 6-phosphate + D-Glyceraldehyde 3-phosphate. D-Fructose 6-phosphate + D-Glyceraldehyde 3-phosphate <=> D-Erythrose 4-phosphate + D-Xylulose 5-phosphate (R01067, EC 2.2.1.1). Catalysed by transketolase: tktA.
(9) D-Fructose 6-phosphate <=> alpha-D-Glucose 6-phosphate. alpha-D-Glucose 6-phosphate <=> D-Fructose 6-phosphate (R13199, EC 5.3.1.9). Catalysed by glucose-6-phosphate isomerase: pgi (BPEN_656).
(10) alpha-D-Glucose 6-phosphate <=> beta-D-Glucose 6-phosphate (R02739, EC 5.3.1.9). Catalysed by glucose-6-phosphate isomerase: pgi.

[Assimilatory sulfate reduction, sulfate => H2S (module M00176, complete in this genome)]
(1) Sulfate <=> Adenylyl sulfate. ATP + Sulfate <=> Diphosphate + Adenylyl sulfate (R00529, EC 2.7.7.4). Catalysed by sulfate adenylyltransferase subunit 1: cysN (BPEN_168); sulfate adenylyltransferase subunit 2: cysD (BPEN_167).
(2) Adenylyl sulfate <=> 3'-Phosphoadenylyl sulfate. ATP + Adenylyl sulfate <=> ADP + 3'-Phosphoadenylyl sulfate (R00509, EC 2.7.1.25). Catalysed by adenylylsulfate kinase: cysC (BPEN_169).
(3) 3'-Phosphoadenylyl sulfate <=> Sulfite. Thioredoxin + 3'-Phosphoadenylyl sulfate <=> Thioredoxin disulfide + Sulfite + Adenosine 3',5'-bisphosphate (R02021, EC 1.8.4.8). Catalysed by phosphoadenosine phosphosulfate reductase: cysH (BPEN_165).
(4) Sulfite <=> Hydrogen sulfide. Hydrogen sulfide + 3 NADP+ + 3 H2O <=> Sulfite + 3 NADPH + 3 H+ (R00858, EC 1.8.1.2). Catalysed by sulfite reductase (NADPH) flavoprotein alpha-component: cysJ (BPEN_163); sulfite reductase (NADPH) hemoprotein beta-component: cysI (BPEN_164).

[Reductive pentose phosphate cycle (Calvin cycle) (module M00165, partly present)]
(1) CO2 + D-Ribulose 1,5-bisphosphate <=> 3-Phospho-D-glycerate. Reaction R00024. No gene is listed for this step.
(2) 3-Phospho-D-glycerate <=> 3-Phospho-D-glyceroyl phosphate. ATP + 3-Phospho-D-glycerate <=> ADP + 3-Phospho-D-glyceroyl phosphate (R01512, EC 2.7.2.3). Catalysed by phosphoglycerate kinase: pgk (BPEN_261).
(3) 3-Phospho-D-glyceroyl phosphate <=> D-Glyceraldehyde 3-phosphate. D-Glyceraldehyde 3-phosphate + Orthophosphate + NAD+ <=> 3-Phospho-D-glyceroyl phosphate + NADH + H+ (R01061, EC 1.2.1.12). Catalysed by glyceraldehyde 3-phosphate dehydrogenase (phosphorylating): gapA (BPEN_451).
(4) D-Glyceraldehyde 3-phosphate <=> Glycerone phosphate (R01015, EC 5.3.1.1). Catalysed by triosephosphate isomerase (TIM): tpiA (BPEN_623).
(5) D-Glyceraldehyde 3-phosphate + Glycerone phosphate <=> D-Fructose 1,6-bisphosphate. D-Fructose 1,6-bisphosphate <=> Glycerone phosphate + D-Glyceraldehyde 3-phosphate (R01068, EC 4.1.2.13). Catalysed by fructose-bisphosphate aldolase, class II: fbaA (BPEN_262).
(6) D-Fructose 1,6-bisphosphate <=> D-Fructose 6-phosphate. Reaction R00762. No gene is listed for this step.
(7) D-Fructose 6-phosphate + D-Glyceraldehyde 3-phosphate <=> D-Erythrose 4-phosphate + D-Xylulose 5-phosphate. Reaction R01067 (tktA), as in step 8 of module M00004.
(8) D-Erythrose 4-phosphate + Glycerone phosphate <=> Sedoheptulose 1,7-bisphosphate. Sedoheptulose 1,7-bisphosphate <=> Glycerone phosphate + D-Erythrose 4-phosphate (R01829, EC 4.1.2.13). Catalysed by fructose-bisphosphate aldolase, class II: fbaA.
(9) From the product of step 7: D-Erythrose 4-phosphate + D-Fructose 6-phosphate <=> Sedoheptulose 7-phosphate + D-Glyceraldehyde 3-phosphate. Reaction R08575 (talA), as in step 7 of module M00004.
(10) From the product of step 8: Sedoheptulose 1,7-bisphosphate <=> Sedoheptulose 7-phosphate. Reaction R01845. No gene is listed for this step.
(11) Sedoheptulose 7-phosphate + D-Glyceraldehyde 3-phosphate <=> D-Ribose 5-phosphate + D-Xylulose 5-phosphate. Reaction R01641 (tktA), as in step 6 of module M00004.
(12) D-Ribose 5-phosphate <=> D-Ribulose 5-phosphate. Reaction R01056 (rpiA), as in step 5 of module M00004.
(13) From the product of step 11: D-Xylulose 5-phosphate <=> D-Ribulose 5-phosphate. Reaction R01529 (rpe), as in step 4 of module M00004.
(14) D-Ribulose 5-phosphate <=> D-Ribulose 1,5-bisphosphate. Reaction R01523. No gene is listed for this step.

[Further reactions]
Acetyl-CoA <=> Malonyl-CoA. ATP + Acetyl-CoA + HCO3- <=> ADP + Orthophosphate + Malonyl-CoA (R00742, EC 6.4.1.2). Catalysed by acetyl-CoA carboxylase, biotin carboxylase subunit: accC (BPEN_299); acetyl-CoA carboxylase carboxyl transferase subunit alpha: accA (BPEN_295); acetyl-CoA carboxylase carboxyl transferase subunit beta: accD (BPEN_511); acetyl-CoA carboxylase biotin carboxyl carrier protein: accB (BPEN_300).
Succinate <=> Fumarate. Quinone + Succinate <=> Hydroquinone + Fumarate (R02164, EC 1.3.5.1). Catalysed by succinate dehydrogenase flavoprotein subunit: sdhA (BPEN_339); succinate dehydrogenase iron-sulfur subunit: sdhB (BPEN_340); succinate dehydrogenase cytochrome b subunit: sdhC (BPEN_337); succinate dehydrogenase membrane anchor subunit: sdhD (BPEN_338).
Fumarate <=> (S)-Malate. (S)-Malate <=> Fumarate + H2O (R01082, EC 4.2.1.2). Catalysed by fumarate hydratase, class II: fumC (BPEN_384).
Succinate <=> Succinyl-CoA. ATP + Succinate + CoA <=> ADP + Orthophosphate + Succinyl-CoA (R00405, EC 6.2.1.5). Catalysed by succinyl-CoA synthetase alpha subunit: sucD (BPEN_344); succinyl-CoA synthetase beta subunit: sucC (BPEN_343).
Glycine <=> L-Serine. 5,10-Methylenetetrahydrofolate + Glycine + H2O <=> Tetrahydrofolate + L-Serine (R00945, EC 2.1.2.1). Catalysed by glycine hydroxymethyltransferase: glyA (BPEN_556).
2-Phospho-D-glycerate <=> Phosphoenolpyruvate. 2-Phospho-D-glycerate <=> Phosphoenolpyruvate + H2O (R00658, EC 4.2.1.11). Catalysed by enolase 1/2/3: eno (BPEN_162).
10-Formyltetrahydrofolate <=> 5,10-Methenyltetrahydrofolate. 5,10-Methenyltetrahydrofolate + H2O <=> 10-Formyltetrahydrofolate + H+ (R01655, EC 3.5.4.9). Catalysed by methylenetetrahydrofolate dehydrogenase (NADP+) / methenyltetrahydrofolate cyclohydrolase: folD (BPEN_313).
5,10-Methenyltetrahydrofolate <=> 5,10-Methylenetetrahydrofolate. 5,10-Methylenetetrahydrofolate + NADP+ <=> 5,10-Methenyltetrahydrofolate + NADPH (R01220, EC 1.5.1.5). Catalysed by methylenetetrahydrofolate dehydrogenase (NADP+) / methenyltetrahydrofolate cyclohydrolase: folD.
5,10-Methylenetetrahydrofolate <=> 5-Methyltetrahydrofolate. 5-Methyltetrahydrofolate + NAD+ <=> 5,10-Methylenetetrahydrofolate + NADH + H+ (R07168, EC 1.5.1.54). Catalysed by methylenetetrahydrofolate reductase (NADH): metF (BPEN_619).
L-Aspartate <=> 4-Phospho-L-aspartate. ATP + L-Aspartate <=> ADP + 4-Phospho-L-aspartate (R00480, EC 2.7.2.4). Catalysed by bifunctional aspartokinase / homoserine dehydrogenase 1: thrA (BPEN_115).
4-Phospho-L-aspartate <=> L-Aspartate 4-semialdehyde. L-Aspartate 4-semialdehyde + Orthophosphate + NADP+ <=> 4-Phospho-L-aspartate + NADPH + H+ (R02291, EC 1.2.1.11). Catalysed by aspartate-semialdehyde dehydrogenase: asd (BPEN_594).
D-Fructose 6-phosphate <=> D-Fructose 1,6-bisphosphate. ATP + D-Fructose 6-phosphate <=> ADP + D-Fructose 1,6-bisphosphate (R00756, EC 2.7.1.11). Catalysed by 6-phosphofructokinase 1: pfkA (BPEN_624).
(S)-Malate <=> Oxaloacetate. (S)-Malate + Quinone <=> Oxaloacetate + Hydroquinone (R00361, EC 1.1.5.4). Catalysed by malate dehydrogenase (quinone): mqo (BPEN_548).
Pyruvate <=> Phosphoenolpyruvate. ATP + Pyruvate <=> ADP + Phosphoenolpyruvate (R00200, EC 2.7.1.40). Catalysed by pyruvate kinase: pykA (BPEN_465).
Pyruvate <=> Acetyl-CoA. Pyruvate + CoA + NAD+ <=> Acetyl-CoA + CO2 + NADH + H+ (R00209, EC 1.2.1.104). Catalysed by pyruvate dehydrogenase E1 component: aceE (BPEN_158); dihydrolipoyl dehydrogenase: lpdA (BPEN_156); pyruvate dehydrogenase E2 component (dihydrolipoyllysine-residue acetyltransferase): aceF (BPEN_157).
2-Oxoglutarate <=> Succinyl-CoA. 2-Oxoglutarate + CoA + NAD+ <=> Succinyl-CoA + CO2 + NADH + H+ (R08549, EC 1.2.1.105). Catalysed by 2-oxoglutarate dehydrogenase E1 component: sucA (BPEN_341); dihydrolipoyl dehydrogenase: lpdA; 2-oxoglutarate dehydrogenase E2 component (dihydrolipoamide succinyltransferase): sucB (BPEN_342).
L-Glutamate <=> L-Glutamyl-tRNA(Glu). tRNA(Glu) + L-Glutamate + ATP <=> L-Glutamyl-tRNA(Glu) + Diphosphate + AMP (R05578, EC 6.1.1.17). Catalysed by glutamyl-tRNA synthetase: gltX (BPEN_521).
Porphobilinogen <=> Hydroxymethylbilane. 4 Porphobilinogen + H2O <=> Hydroxymethylbilane + 4 Ammonia (R00084, EC 2.5.1.61). Catalysed by hydroxymethylbilane synthase: hemC (BPEN_601).
Hydroxymethylbilane <=> Uroporphyrinogen III. Hydroxymethylbilane <=> Uroporphyrinogen III + H2O (R03165, EC 4.2.1.75). Catalysed by uroporphyrinogen-III synthase: hemD (BPEN_602).
Uroporphyrinogen III <=> Precorrin 2. 2 S-Adenosyl-L-methionine + Uroporphyrinogen III <=> 2 S-Adenosyl-L-homocysteine + Precorrin 2 (R03194, EC 2.1.1.107). Catalysed by uroporphyrin-III C-methyltransferase / precorrin-2 dehydrogenase / sirohydrochlorin ferrochelatase: cysG (BPEN_166).
Precorrin 2 <=> Sirohydrochlorin. Precorrin 2 + NAD+ <=> Sirohydrochlorin + NADH + H+ (R03947, EC 1.3.1.76). Catalysed by uroporphyrin-III C-methyltransferase / precorrin-2 dehydrogenase / sirohydrochlorin ferrochelatase: cysG.
D-Ribose 5-phosphate <=> 5-Phospho-alpha-D-ribose 1-diphosphate. ATP + D-Ribose 5-phosphate <=> AMP + 5-Phospho-alpha-D-ribose 1-diphosphate (R01049, EC 2.7.6.1). Catalysed by ribose-phosphate pyrophosphokinase: prsA (BPEN_356).
L-Serine <=> O-Acetyl-L-serine. L-Serine + Acetyl-CoA <=> O-Acetyl-L-serine + CoA (R00586, EC 2.3.1.30). Catalysed by serine O-acetyltransferase: cysE (BPEN_625).
Hydrogen sulfide + O-Acetyl-L-serine <=> Acetate + L-Cysteine. O-Acetyl-L-serine + Hydrogen sulfide <=> L-Cysteine + Acetate (R00897, EC 2.5.1.47). Catalysed by cysteine synthase: cysK (BPEN_525).
L-Serine <=> 5,10-Methylenetetrahydromethanopterin. L-Serine + 5,6,7,8-Tetrahydromethanopterin <=> 5,10-Methylenetetrahydromethanopterin + Glycine + H2O (R09099, EC 2.1.2.1). Catalysed by glycine hydroxymethyltransferase: glyA.
2-Phospho-D-glycerate <=> 3-Phospho-D-glycerate (R01518, EC 5.4.2.11). Catalysed by 2,3-bisphosphoglycerate-dependent phosphoglycerate mutase: gpmA (BPEN_352).
alpha-D-Glucose 6-phosphate <=> beta-D-Fructose 6-phosphate (R02740, EC 5.3.1.9). Catalysed by glucose-6-phosphate isomerase: pgi.
4-Hydroxybenzoate <=> Phenol. 4-Hydroxybenzoate <=> Phenol + CO2 (R01238, EC 4.1.1.61). Catalysed by flavin prenyltransferase: ubiX (BPEN_386).
L-Aspartate 4-semialdehyde <=> (2S,4S)-4-Hydroxy-2,3,4,5-tetrahydrodipicolinate. L-Aspartate 4-semialdehyde + Pyruvate <=> (2S,4S)-4-Hydroxy-2,3,4,5-tetrahydrodipicolinate + H2O (R10147, EC 4.3.3.7). Catalysed by 4-hydroxy-tetrahydrodipicolinate synthase: dapA (BPEN_536).
Urea <=> HCO3- + Ammonia. Urea + 2 H2O <=> HCO3- + 2 Ammonia (R13420, EC 3.5.1.5). Catalysed by urease subunit alpha: ureC (BPEN_542); urease subunit beta: ureB (BPEN_543); urease subunit gamma: ureA (BPEN_544).
Ammonia <=> L-Glutamine. ATP + L-Glutamate + Ammonia <=> ADP + Orthophosphate + L-Glutamine (R00253, EC 6.3.1.2). Catalysed by glutamine synthetase: glnA (BPEN_643).
3'-Phosphoadenylyl sulfate <=> Adenylyl sulfate. 3'-Phosphoadenylyl sulfate + H2O <=> Adenylyl sulfate + Orthophosphate (R00508, EC 3.1.3.7). Catalysed by 3'(2'), 5'-bisphosphate nucleotidase: cysQ (BPEN_091).
O-Succinyl-L-homoserine + Hydrogen sulfide <=> L-Homocysteine + Succinate (R01288, EC 2.5.1.48). Catalysed by cystathionine gamma-synthase: metB (BPEN_620).
D-Fructose 1-phosphate <=> Glycerone phosphate. D-Fructose 1-phosphate <=> Glycerone phosphate + D-Glyceraldehyde (R02568, EC 4.1.2.13). Catalysed by fructose-bisphosphate aldolase, class II: fbaA.
D-Glucose 1-phosphate <=> alpha-D-Glucose 6-phosphate (R00959, EC 5.4.2.2). Catalysed by phosphoglucomutase: pgm (BPEN_335).
Pyridoxamine <=> Pyridoxal. Pyridoxamine + H2O + Oxygen <=> Pyridoxal + Ammonia + Hydrogen peroxide (R01710, EC 1.4.3.5). Catalysed by pyridoxamine 5'-phosphate oxidase: pdxH (BPEN_381).
Pyridoxine <=> Pyridoxal. Pyridoxine + Oxygen <=> Pyridoxal + Hydrogen peroxide (R01711, EC 1.4.3.5). Catalysed by pyridoxamine 5'-phosphate oxidase: pdxH.
L-Homoserine <=> O-Phospho-L-homoserine. ATP + L-Homoserine <=> ADP + O-Phospho-L-homoserine (R01771, EC 2.7.1.39). Catalysed by homoserine kinase: thrB (BPEN_116).
O-Phospho-L-homoserine <=> L-Threonine. O-Phospho-L-homoserine + H2O <=> L-Threonine + Orthophosphate (R01466, EC 4.2.3.1). Catalysed by threonine synthase: thrC (BPEN_117).
L-Homoserine <=> L-Aspartate 4-semialdehyde. L-Homoserine + NAD+ <=> L-Aspartate 4-semialdehyde + NADH + H+ (R01773, EC 1.1.1.3). Catalysed by bifunctional aspartokinase / homoserine dehydrogenase 1: thrA.
L-Homoserine <=> L-Aspartate 4-semialdehyde. L-Homoserine + NADP+ <=> L-Aspartate 4-semialdehyde + NADPH + H+ (R01775, EC 1.1.1.3). Catalysed by bifunctional aspartokinase / homoserine dehydrogenase 1: thrA.
L-Homoserine <=> O-Succinyl-L-homoserine. Succinyl-CoA + L-Homoserine <=> CoA + O-Succinyl-L-homoserine (R01777, EC 2.3.1.46). Catalysed by homoserine O-succinyltransferase/O-acetyltransferase: metA (BPEN_657).
N-Succinyl-LL-2,6-diaminoheptanedioate <=> LL-2,6-Diaminoheptanedioate. N-Succinyl-LL-2,6-diaminoheptanedioate + H2O <=> Succinate + LL-2,6-Diaminoheptanedioate (R02734, EC 3.5.1.18). Catalysed by succinyl-diaminopimelate desuccinylase: dapE (BPEN_534).
LL-2,6-Diaminoheptanedioate <=> meso-2,6-Diaminoheptanedioate (R02735, EC 5.1.1.7). Catalysed by diaminopimelate epimerase: dapF (BPEN_600).
meso-2,6-Diaminoheptanedioate <=> L-Lysine. meso-2,6-Diaminoheptanedioate <=> L-Lysine + CO2 (R00451, EC 4.1.1.20). Catalysed by diaminopimelate decarboxylase: lysA (BPEN_271).
O-Phospho-L-serine <=> 3-Phosphonooxypyruvate. O-Phospho-L-serine + 2-Oxoglutarate <=> 3-Phosphonooxypyruvate + L-Glutamate (R04173, EC 2.6.1.52). Catalysed by phosphoserine aminotransferase: serC (BPEN_394).
2,3,4,5-Tetrahydrodipicolinate <=> (2S,4S)-4-Hydroxy-2,3,4,5-tetrahydrodipicolinate. 2,3,4,5-Tetrahydrodipicolinate + NAD+ + H2O <=> (2S,4S)-4-Hydroxy-2,3,4,5-tetrahydrodipicolinate + NADH + H+ (R04198, EC 1.17.1.8). Catalysed by 4-hydroxy-tetrahydrodipicolinate reductase: dapB (BPEN_125).
2,3,4,5-Tetrahydrodipicolinate <=> (2S,4S)-4-Hydroxy-2,3,4,5-tetrahydrodipicolinate. 2,3,4,5-Tetrahydrodipicolinate + NADP+ + H2O <=> (2S,4S)-4-Hydroxy-2,3,4,5-tetrahydrodipicolinate + NADPH + H+ (R04199, EC 1.17.1.8). Catalysed by 4-hydroxy-tetrahydrodipicolinate reductase: dapB.
2,3,4,5-Tetrahydrodipicolinate <=> N-Succinyl-2-L-amino-6-oxoheptanedioate. Succinyl-CoA + 2,3,4,5-Tetrahydrodipicolinate + H2O <=> CoA + N-Succinyl-2-L-amino-6-oxoheptanedioate (R04365, EC 2.3.1.117). Catalysed by 2,3,4,5-tetrahydropyridine-2,6-dicarboxylate N-succinyltransferase: dapD (BPEN_277).

[Modules complete in this genome]
Pentose phosphate pathway (Pentose phosphate cycle) (M00004)
Pentose phosphate pathway, oxidative phase, glucose-6P => ribulose-5P (M00006)
Pentose phosphate pathway, non-oxidative phase, fructose-6P => ribose-5P (M00007)
Assimilatory sulfate reduction, sulfate => H2S (M00176)
